# Pantothenate and CoA biosynthesis - Corynebacterium diphtheriae INCA 402
KEGG pathway cdh00770
Organism: Corynebacterium diphtheriae INCA 402 (Prokaryotes > Bacteria > Actinomycetota > Corynebacterium)
Genes are placed on KEGG's reference pathway by orthology. The organism may not use every step.
Class: Metabolism > Metabolism of cofactors and vitamins

## Coenzyme A biosynthesis, pantothenate => CoA (module M00120, complete in this genome)
(1) Pantothenate => D-4'-Phosphopantothenate. ATP + Pantothenate <=> ADP + D-4'-Phosphopantothenate (R03018, EC 2.7.1.33). Catalysed by type I pantothenate kinase: coaA (CDB402_0810).
(2) D-4'-Phosphopantothenate => (R)-4'-Phosphopantothenoyl-L-cysteine. CTP + D-4'-Phosphopantothenate + L-Cysteine <=> CMP + Diphosphate + (R)-4'-Phosphopantothenoyl-L-cysteine (R04231, EC 6.3.2.5). Catalysed by phosphopantothenoylcysteine decarboxylase / phosphopantothenate---cysteine ligase: dfp (CDB402_1230).
(3) (R)-4'-Phosphopantothenoyl-L-cysteine => Pantetheine 4'-phosphate. (R)-4'-Phosphopantothenoyl-L-cysteine <=> Pantetheine 4'-phosphate + CO2 (R03269, EC 4.1.1.36). Catalysed by phosphopantothenoylcysteine decarboxylase / phosphopantothenate---cysteine ligase: dfp.
(4) Pantetheine 4'-phosphate <=> Dephospho-CoA. ATP + Pantetheine 4'-phosphate <=> Diphosphate + Dephospho-CoA (R03035, EC 2.7.7.3). Catalysed by pantetheine-phosphate adenylyltransferase: coaD (CDB402_1014).
(5) Dephospho-CoA => CoA. ATP + Dephospho-CoA <=> ADP + CoA (R00130, EC 2.7.1.24). Catalysed by dephospho-CoA kinase: coaE (CDB402_1039).

## Pantothenate biosynthesis, valine/L-aspartate => pantothenate (module M00119, partly present)
(1) L-Valine <=> 3-Methyl-2-oxobutanoic acid. L-Valine + 2-Oxoglutarate <=> 3-Methyl-2-oxobutanoic acid + L-Glutamate (R01214, EC 2.6.1.42). Catalysed by branched-chain amino acid aminotransferase: ilvE (CDB402_1539).
(2) 3-Methyl-2-oxobutanoic acid => 2-Dehydropantoate. 5,10-Methylenetetrahydrofolate + 3-Methyl-2-oxobutanoic acid + H2O <=> Tetrahydrofolate + 2-Dehydropantoate (R01226, EC 2.1.2.11). Catalysed by 3-methyl-2-oxobutanoate hydroxymethyltransferase: panB (CDB402_2216).
(3) 2-Dehydropantoate <=> (R)-Pantoate. (R)-Pantoate + NADP+ <=> 2-Dehydropantoate + NADPH + H+ (R02472, EC 1.1.1.169). Catalysed by 2-dehydropantoate 2-reductase: CDB402_0828.
(4) New starting compound: L-Aspartate => beta-Alanine. Reaction R00489. No gene is listed for this step.
(5) (R)-Pantoate + beta-Alanine => Pantothenate. ATP + (R)-Pantoate + beta-Alanine <=> AMP + Diphosphate + Pantothenate (R02473, EC 6.3.2.1). Catalysed by pantoate--beta-alanine ligase: panC1 (CDB402_1852), panC2 (CDB402_2215).

## Further reactions
* CoA + Apo-[acyl-carrier protein] => Acyl-carrier protein + Adenosine 3',5'-bisphosphate. CoA + Apo-[acyl-carrier protein] <=> Adenosine 3',5'-bisphosphate + Acyl-carrier protein (R01625, EC 2.7.8.7). Catalysed by holo-[acyl-carrier protein] synthase: acpS (CDB402_1710); enterobactin synthetase component D / holo-[acyl-carrier protein] synthase: pptA (CDB402_1382).
* Acyl-carrier protein => Pantetheine 4'-phosphate + Apo-[acyl-carrier protein]. Acyl-carrier protein + H2O <=> Pantetheine 4'-phosphate + Apo-[acyl-carrier protein] (R01623, EC 3.1.4.14). Catalysed by [acyl-carrier-protein] phosphodiesterase: CDB402_1383.
* Pyruvate => (S)-2-Acetolactate. (S)-2-Acetolactate + CO2 <=> 2 Pyruvate (R00226, EC 2.2.1.6). Catalysed by acetolactate synthase I/II/III large subunit: ilvB (CDB402_0975); acetolactate synthase I/III small subunit: ilvN (CDB402_0976).
* (S)-2-Acetolactate => (R)-2,3-Dihydroxy-3-methylbutanoate. (R)-2,3-Dihydroxy-3-methylbutanoate + NADP+ <=> (S)-2-Acetolactate + NADPH + H+ (R04439, EC 1.1.1.86). Catalysed by ketol-acid reductoisomerase: ilvC (CDB402_0977).
* (R)-2,3-Dihydroxy-3-methylbutanoate => 3-Methyl-2-oxobutanoic acid. (R)-2,3-Dihydroxy-3-methylbutanoate <=> 3-Methyl-2-oxobutanoic acid + H2O (R04441, EC 4.2.1.9). Catalysed by dihydroxy-acid dehydratase: ilvD (CDB402_0973).
* Pantetheine => Pantetheine 4'-phosphate. ATP + Pantetheine <=> ADP + Pantetheine 4'-phosphate (R02971, EC 2.7.1.33). Catalysed by type I pantothenate kinase: coaA.
* N-((R)-Pantothenoyl)-L-cysteine => (R)-4'-Phosphopantothenoyl-L-cysteine. ATP + N-((R)-Pantothenoyl)-L-cysteine <=> ADP + (R)-4'-Phosphopantothenoyl-L-cysteine (R04391, EC 2.7.1.33). Catalysed by type I pantothenate kinase: coaA.

## Modules complete in this genome
* Valine/isoleucine biosynthesis, pyruvate => valine / 2-oxobutanoate => isoleucine (M00019)
* Coenzyme A biosynthesis, pantothenate => CoA (M00120)
